1349827.3 (emmamglass/PATHGENN): Valine, leucine and isoleucine degradation
Organism: Campylobacter jejuni subsp. jejuni M129
8 reactions and 4 genes.
The model file names no subsystems; reactions are grouped by the subsystem or pathway that their identifiers have in BiGG, VMH, KEGG or MetaCyc, so a group may be only a fragment of its pathway.
The model names genes by KEGG entries, such as cjb:BN148_1301. These are probably homologs, not this organism's own genes.

1. Methylmalonyl-Coa Epimerase, EC 5.1.99.1
   L-methylmalonyl-CoA ⇌ D-methylmalonyl-CoA  (cytosol)
   Genes: cjb:BN148_1301

2. Valine Transaminase, EC 2.6.1.42, 2.6.1.6
   L-Valine + 2-Oxoglutarate ⇌ L-Glutamate + 3-Methyl-2-oxobutanoate  (cytosol)
   Genes: cje:Cj0269c

3. Isoleucine Transaminase, EC 2.6.1.42
   L-Isoleucine + 2-Oxoglutarate ⇌ L-Glutamate + 3MOP  (cytosol)
   Genes: cje:Cj0269c

4. BRANCHED-CHAINAMINOTRANSFERLEU-RXN, EC 2.6.1.42, 2.6.1.6, 2.6.1.67
   L-Leucine + 2-Oxoglutarate ⇌ L-Glutamate + 4MOP  (cytosol)
   Genes: cje:Cj0269c

5. 3-methyl-2-oxobutanoate dehydrogenase, 4-Methyl-2-oxopentanoate transforming, EC 1.2.4.4
   4MOP + TPP + H+ ⇌ 3-Methyl-1-hydroxybutyl-TPP + CO2  (cytosol)
   Genes: sta:STHERM_c19760 or nba:CUN60_05185

6. 3-methyl-2-oxobutanoate dehydrogenase, 3-Methyl-2-oxopentanoate transforming, EC 1.2.4.4
   TPP + H+ + 3MOP ⇌ 2-Methyl-1-hydroxybutyl-TPP + CO2  (cytosol)
   Genes: sta:STHERM_c19760 or nba:CUN60_05185

7. 3-methyl-2-oxobutanoate dehydrogenase, EC 1.2.4.4
   TPP + H+ + 3-Methyl-2-oxobutanoate ⇌ CO2 + 2-Methyl-1-hydroxypropyl-TPP  (cytosol)
   Genes: sta:STHERM_c19760 or nba:CUN60_05185

8. 3-methyl-2-oxobutanoate dehydrogenase, 2-Methyl-1-hydroxypropyl-ThPP transforming, EC 1.2.4.4
   2-Methyl-1-hydroxypropyl-TPP + Lipoamide ⇌ TPP + S-(2-Methylpropionyl)-dihydrolipoamide  (cytosol)
   Genes: sta:STHERM_c19760 or nba:CUN60_05185